One subsystem of AGORA2 Staphylococcus aureus subsp aureus 21262, a genome-scale metabolic model of Staphylococcus aureus subsp aureus 21262, version 2.01: 17 reactions and 16 genes.

1. ATP phosphoribosyltransferase, EC 2.4.2.17
   ATP + 5-Phospho-alpha-D-ribose 1-diphosphate → Diphosphate + 1-(5-Phosphoribosyl)-ATP  (cytosol)
   Genes: 904745.3.456_1.peg or 904745.3.457_2.peg
   MetaNetX MNXR68424

2. phosphoribosyl-ATP pyrophosphatase, EC 3.6.1.31
   H2O + 1-(5-Phosphoribosyl)-ATP → H+ + Diphosphate + 1-(5-Phosphoribosyl)-AMP  (cytosol)
   Genes: 904745.3.449_5_4.peg
   MetaNetX MNXR4426

3. phosphoribosyl-AMP cyclohydrolase, EC 3.5.4.19
   H2O + 1-(5-Phosphoribosyl)-AMP → 1-(5-Phosphoribosyl)-5-[(5-phosphoribosylamino)methylideneamino]imidazole-4-carboxamide  (cytosol)
   Genes: 904745.3.449_5_4.peg
   MetaNetX MNXR4424

4. 1-(5-phosphoribosyl)-5-[(5-phosphoribosylamino)methylideneamino)imidazole-4-carboxamide isomerase, EC 5.3.1.16
   1-(5-Phosphoribosyl)-5-[(5-phosphoribosylamino)methylideneamino]imidazole-4-carboxamide ⇌ 5-[(5-phospho-1-deoxyribulos-1-ylamino)methylideneamino]-1-(5-phosphoribosyl)imidazole-4-carboxamide  (cytosol)
   Genes: 904745.3.451_6.peg
   MetaNetX MNXR4439

5. Imidazole-glycerol-3-phosphate synthase, EC 2.4.2.-
   L-glutamine + 5-[(5-phospho-1-deoxyribulos-1-ylamino)methylideneamino]-1-(5-phosphoribosyl)imidazole-4-carboxamide → 5-Amino-1-(5-Phospho-D-ribosyl)imidazole-4-carboxamide + D-erythro-1-(Imidazol-4-yl)glycerol 3-phosphate + L-glutamate + H+  (cytosol)
   Genes: 904745.3.452_7.peg
   MetaNetX MNXR31741

6. imidazoleglycerol-phosphate dehydratase, EC 4.2.1.19
   D-erythro-1-(Imidazol-4-yl)glycerol 3-phosphate → H2O + 3-(Imidazol-4-yl)-2-oxopropyl phosphate  (cytosol)
   Genes: 904745.3.453_8.peg
   MetaNetX MNXR3090

7. Histidinol-phosphate aminotransferase (EC 2.6.1.9)
   2-Oxoglutarate + L-Histidinol phosphate ⇌ L-glutamate + 3-(Imidazol-4-yl)-2-oxopropyl phosphate  (cytosol)
   Genes: 904745.3.454_9.peg
   MetaNetX MNXR31722

8. histidinol-phosphatase, EC 3.1.3.15
   H2O + L-Histidinol phosphate → L-Histidinol + phosphate  (cytosol)
   MetaNetX MNXR2969

9. histidinol dehydrogenase, EC 1.1.1.23
   H2O + L-Histidinol + 2 NAD+ → 3 H+ + L-histidine + 2 NADH  (cytosol)
   Genes: 904745.3.455_15.peg
   MetaNetX MNXR2968

10. Histidase, EC 4.3.1.3
   L-histidine → Ammonium + Urocanate  (cytosol)
   Genes: SA21262_RS07235
   MetaNetX MNXR83116

11. Urocanase, EC 4.2.1.49
   H2O + Urocanate → 4-Imidazolone-5-propanoate  (cytosol)
   Genes: SA21262_RS04545
   KEGG R02914; MetaNetX MNXR105150

12. Imidazolonepropionase, EC 3.5.2.7
   4-Imidazolone-5-propanoate + H2O → N-Formimidoyl-L-glutamate + H+  (cytosol)
   Genes: SA21262_RS04540
   Rhea 23663; KEGG R02288; MetaNetX MNXR100896

13. formimidoylglutamase, EC 3.5.3.8
   N-Formimidoyl-L-glutamate + H2O + H+ → Formamide + L-glutamate  (cytosol)
   Genes: SA21262_RS09355
   MetaNetX MNXR33152

14. L-histidinol:NAD+ oxidoreductase
   L-Histidinol + NAD+ ⇌ H+ + L-Histidinal + NADH  (cytosol)
   Genes: SA21262_RS06675
   MetaNetX MNXR58251

15. L-histidinal:NAD+ oxidoreductase
   H2O + L-Histidinal + NAD+ → 2 H+ + L-histidine + NADH  (cytosol)
   Genes: SA21262_RS06675
   MetaNetX MNXR59227

16. Imidazole Acetaldeyde Dehydrogenase, EC 1.2.1.3
   H2O + imidazole-4-acetaldehyde + NAD+ → 2 H+ + imidazol-4-ylacetate + NADH  (cytosol)
   Genes: SA21262_RS15990 or SA21262_RS08045
   Rhea 31062; KEGG R04065; MetaNetX MNXR95745

17. iad[c] amidohydrolase, EC 3.5.1.4
   H2O + Indole-3-acetamide → indole-3-acetate + Ammonium  (cytosol)
   Genes: SA21262_RS12785
   MetaNetX MNXR81679

Genes: 904745.3.456_1.peg, 904745.3.457_2.peg, SA21262_RS09355, SA21262_RS07235, 904745.3.455_15.peg, SA21262_RS06675, 904745.3.454_9.peg, 904745.3.452_7.peg, 904745.3.453_8.peg, SA21262_RS15990, SA21262_RS08045, SA21262_RS12785, SA21262_RS04540, 904745.3.449_5_4.peg, 904745.3.451_6.peg, SA21262_RS04545

Subsystem: Histidine metabolism